Transport, Outer Membrane in an organism or community that the file does not name
Subsystem of SRR9220388.asm1 (Gibbons-Lab/2021_microbiome_course_data), a genome-scale metabolic model of an organism or community that the file does not name. It holds 94 reactions and 27 genes.
The model file names no subsystems; reactions are grouped by the subsystem or pathway that their identifiers have in BiGG, VMH, KEGG or MetaCyc, so a group may be only a fragment of its pathway.

reaction | equation | compartment | EC | gene rule | PMID
14GLUCANtexi: 1,4-alpha-D-glucan transport via diffusion (extracellular to periplasm) irreversible | 1,4-alpha-D-glucan [extracellular space] → 1,4-alpha-D-glucan [periplasm] | several | 2.4.1.161 | k141_2234_103 | -
25DKGLCNtex: 2 5 diketo D gluconate transport via diffusion  extracellular to periplasm | 2,5-diketo-D-gluconate [extracellular space] ⇌ 2,5-diketo-D-gluconate [periplasm] | several | - | - | -
2DHGLCNtex: Ketogluconate transport via diffusion  extracellular to periplasm | 2-Dehydro-D-gluconate [extracellular space] ⇌ 2-Dehydro-D-gluconate [periplasm] | several | - | - | -
3MBtex: 3-methylbutanoic acid transport via diffusion (extracellular to periplasm) | 3-Methylbutanoic acid [extracellular space] ⇌ 3-Methylbutanoic acid [periplasm] | several | - | - | -
3OXOADPt_ex: 3OXOADPt LPAREN ex RPAREN | 3-Oxoadipate [extracellular space] ⇌ 3-Oxoadipate [periplasm] | several | - | - | -
3_4DHBZt2: Protocatechuate outher membrane transport | 3,4-Dihydroxybenzoate [extracellular space] ⇌ 3,4-Dihydroxybenzoate [periplasm] | several | - | - | -
4ABZGLUtex: P-aminobenzoyl glutamate transport via diffusion (extracellular to periplasm) | 4-aminobenzoyl-glutamate [extracellular space] ⇌ 4-aminobenzoyl-glutamate [periplasm] | several | - | k141_1712_22 or k141_2212_5 or k141_2403_151 or k141_487_9 | -
4OXPTNtex: 4 Oxopentanoate transport via diffusion | 4 Oxopentanoate [extracellular space] ⇌ 4 Oxopentanoate [periplasm] | several | - | - | -
6ATHAtexi: 6 acetylthiohexanoic acid transport via diffusion  extracellular to periplasm | 6 acetylthiohexanoic acid [extracellular space] → 6 acetylthiohexanoic acid [periplasm] | several | - | - | -
ACNAMtex: N-acetylneuraminate transport via diffusion (extracellular to periplasm) | N-Acetylneuraminate [extracellular space] ⇌ N-Acetylneuraminate [periplasm] | several | - | k141_1500_131 or k141_2212_5 or k141_2403_151 | -
ADNtex: Adenosine transport via diffusion (extracellular to periplasm) | Adenosine [extracellular space] ⇌ Adenosine [periplasm] | several | - | k141_2953_92 | -
AI2tex: Ai2 transport, outer membrane | (2R,4S)-2-methyl-2,3,3,4-tetrahydroxytetrahydrofuran [extracellular space] ⇌ (2R,4S)-2-methyl-2,3,3,4-tetrahydroxytetrahydrofuran [periplasm] | several | - | k141_1712_22 or k141_2212_5 or k141_2403_151 or k141_487_9 | -
ALAHIStex: L Alaninylhistidine transport via diffusion  extracellular to periplasm | L alaninylhistidine [extracellular space] ⇌ L alaninylhistidine [periplasm] | several | - | - | -
ALALEUtex: L Alaninylleucine transport via diffusion  extracellular to periplasm | L alaninylleucine [extracellular space] ⇌ L alaninylleucine [periplasm] | several | - | - | -
ALATHRtex: L Alaninylthreonine transport via diffusion  extracellular to periplasm | L alaninylthreonine [extracellular space] ⇌ L alaninylthreonine [periplasm] | several | - | - | -
ALATRPtex: L Alaninyltryptophan transport via diffusion  extracellular to periplasm | L alaninyltryptophan [extracellular space] ⇌ L alaninyltryptophan [periplasm] | several | - | - | -
APCtex: Ampicilin transport  extracellular | Ampicillin [extracellular space] ⇌ Ampicillin [periplasm] | several | - | - | -
ASO4tex: Arsenate transporter (extracellular to periplasm) | Arsenate [extracellular space] ⇌ Arsenate [periplasm] | several | - | - | -
BZALCtex: Benzyl alcohol transport via diffusion (extraorganism to periplasm) | Benzyl alcohol [periplasm] ⇌ Benzyl alcohol [extracellular space] | several | - | - | -
BZtex: Benzoate transport via diffusion (extracellular to periplasm) | Benzoate [extracellular space] ⇌ Benzoate [periplasm] | several | - | - | -
CARNtex: L Carnosine transport via diffusion  extracellular to periplasm | L-Carnosine [extracellular space] ⇌ L-Carnosine [periplasm] | several | - | - | -
CATECHOLtex: Catechol transport via diffusion  extracellular to periplasm | Catechol [extracellular space] ⇌ Catechol [periplasm] | several | - | - | -
CMtpp: Chloramphenicol transport via TolC system | Chloramphenicol [periplasm] + H+ [periplasm] → Chloramphenicol [extracellular space] + H+ [cytosol] | several | - | (k141_2889_221 and k141_2889_222 and k141_2889_223) or (k141_2889_71 and k141_2953_37 and k141_2953_38) or (k141_2889_71 and k141_2953_37 and k141_786_189) or (k141_2953_37 and k141_2953_38 and k141_316_48) | -
COt_1: Co transport via diffusion (extracellular to periplasm) | Carbon monoxide [extracellular space] ⇌ Carbon monoxide [periplasm] | several | - | none (spontaneous) | -
CPGNtonex: Coprogen transport via ton system (extracellular) | Coprogen [extracellular space] + H+ [periplasm] → Coprogen [periplasm] + H+ [cytosol] | several | - | (k141_2541_72 and k141_2889_39 and k141_2889_40) or (k141_1037_52 and k141_2541_72 and k141_2889_39 and k141_2889_40) | -
CREATtex: Creatine transport via diffusion  extracellular to periplasm | Creatine cytosol [extracellular space] ⇌ Creatine cytosol [periplasm] | several | - | - | -
CU2tonex: Cupper transport via ton system  extracellular | Copper [extracellular space] + H+ [periplasm] → Copper [periplasm] + H+ [cytosol] | several | - | k141_2889_39 and k141_2889_40 | -
DADNtex: Deoxyadenosine transport via diffusion (extracellular to periplasm) | Deoxyadenosine [extracellular space] ⇌ Deoxyadenosine [periplasm] | several | - | k141_2953_92 | -
DCYTtex: Deoxycytidine transport via diffusion (extracellular to periplasm) | Deoxycytidine [extracellular space] ⇌ Deoxycytidine [periplasm] | several | - | k141_2953_92 | -
DDCAtexi: Fatty acid (dodecanoate) transport via facilitated irreversible diffusion (extracellular to periplasm) | Dodecanoate (n-C12:0) [extracellular space] → Dodecanoate (n-C12:0) [periplasm] | several | - | k141_786_93 | -
DORNtex: D ornithine transport via diffusion  extracellular to periplasm | D-Ornithine [extracellular space] ⇌ D-Ornithine [periplasm] | several | - | - | -
DOXRBCNtpp: Doxorubicin transport via TolC system | Doxorubicin [periplasm] + H+ [periplasm] → Doxorubicin [extracellular space] + H+ [cytosol] | several | - | (k141_2889_71 and k141_2953_37 and k141_2953_38) or (k141_2889_71 and k141_2953_37 and k141_786_189) | -
DURItex: Deoxyuridine transport via diffusion (extracellular to periplasm) | Deoxyuridine [extracellular space] ⇌ Deoxyuridine [periplasm] | several | - | k141_2953_92 | -
DVALtex: D valine transport via diffusion  extracellular to periplasm | D Valine [extracellular space] ⇌ D Valine [periplasm] | several | - | - | -
FADtex: FAD transport, outer membrane | FAD [periplasm] ⇌ FAD [extracellular space] | several | - | k141_1712_22 or k141_2212_5 or k141_2403_151 or k141_487_9 | -
FE3DCITtonex: Ferric-dicitrate transport via ton system (extracellular) | Fe(III)dicitrate [extracellular space] + H+ [periplasm] → Fe(III)dicitrate [periplasm] + H+ [cytosol] | several | - | (k141_2889_39 and k141_2889_40) or (k141_2541_72 and k141_2889_39 and k141_2889_40) or (k141_2889_39 and k141_2889_40 and k141_3203_2) or (k141_2013_35 and k141_2541_72 and k141_2889_39 and k141_2889_40) | -
FE3DHBZStonex: Ferric 2,3-dihydroxybenzoylserine transport via ton system (extracellular) | Ferric 2,3-dihydroxybenzoylserine [extracellular space] + H+ [periplasm] → Ferric 2,3-dihydroxybenzoylserine [periplasm] + H+ [cytosol] | several | - | (k141_2541_72 and k141_2889_39 and k141_2889_40) or (k141_2212_176 and k141_2541_72 and k141_2889_39 and k141_2889_40) or (k141_2403_92 and k141_2541_72 and k141_2889_39 and k141_2889_40) | -
FE3HOXtonex: Fe(III)hydroxamine transport via ton system (extracellular) | Fe(III)hydroxamate [extracellular space] + H+ [periplasm] → Fe(III)hydroxamate [periplasm] + H+ [cytosol] | several | - | (k141_2541_72 and k141_2889_39 and k141_2889_40) or (k141_2153_11 and k141_2541_72 and k141_2889_39 and k141_2889_40) | -
FEENTERtonex: Fe-enterobactin transport via ton system (extracellular) | Fe-enterobactin [extracellular space] + H+ [periplasm] → Fe-enterobactin [periplasm] + H+ [cytosol] | several | - | (k141_2541_72 and k141_2889_39 and k141_2889_40) or (k141_2889_39 and k141_2889_40 and k141_3216_27) or (k141_2541_72 and k141_2889_39 and k141_2889_40 and k141_3216_27) | -
FEOXAMtonex: Ferroxamine transport via ton system (extracellular) | Generic ferrioxamine-Fe-III [extracellular space] + H+ [periplasm] → Generic ferrioxamine-Fe-III [periplasm] + H+ [cytosol] | several | - | (k141_2153_11 and k141_2889_39 and k141_2889_40) or (k141_2541_72 and k141_2889_39 and k141_2889_40) or (k141_2153_11 and k141_2541_72 and k141_2889_39 and k141_2889_40) | -
FMNtex: FMN transport, outer membrane | FMN C17H19N4O9P [periplasm] ⇌ FMN C17H19N4O9P [extracellular space] | several | - | k141_1712_22 or k141_2212_5 or k141_2403_151 or k141_487_9 | -
FUSAtpp: Fusidic acid transport via TolC system | Fusidic acid [periplasm] + H+ [periplasm] → Fusidic acid [extracellular space] + H+ [cytosol] | several | - | (k141_2889_71 and k141_2953_37 and k141_2953_38) or (k141_2889_71 and k141_2953_37 and k141_786_189) | -
GLYGLNtex: L Glycinylglutamine transport via diffusion  extracellular to periplasm | L glycinylglutamine [extracellular space] ⇌ L glycinylglutamine [periplasm] | several | - | - | -
GLYGLUtex: L Histidinylglycine transport via diffusion  extracellular to periplasm | L glycinylglutamate [extracellular space] ⇌ L glycinylglutamate [periplasm] | several | - | - | -
GLYGLYtex: L Glycinylglycine transport via diffusion  extracellular to periplasm | Glycylglycine [extracellular space] ⇌ Glycylglycine [periplasm] | several | - | - | -
GLYMETtex: L Glycinylmethionine transport via diffusion  extracellular to periplasm | L Glycinylmethionine [extracellular space] ⇌ L Glycinylmethionine [periplasm] | several | - | - | -
GLYPHEtex: L GlyPhe transport via diffusion  extracellular to periplasm | Glycylphenylalanine [extracellular space] ⇌ Glycylphenylalanine [periplasm] | several | - | - | -
GLYSERtex: L Glycinylserine transport via diffusion  extracellular to periplasm | L glycinylserine [extracellular space] ⇌ L glycinylserine [periplasm] | several | - | - | -
GUAtex: Guanine transport via diffusion (extracellular to periplasm) | Guanine [extracellular space] ⇌ Guanine [periplasm] | several | - | k141_2953_92 | -
HAT40tex: S 3 Hydroxyacetylthio acid transport diffusion C40  extracellularperiplasm | 3 Hydroxy 4 acetylthiobutanoic acid [periplasm] ⇌ 3 Hydroxy 4 acetylthiobutanoic acid [extracellular space] | several | - | - | -
HCO3tex: Bicarbonate transport via diffusion (extracellular to periplasm) | Bicarbonate [extracellular space] ⇌ Bicarbonate [periplasm] | several | - | - | -
HDCAtexi: Hexadecanoate transport via facilitated irreversible diffusion (extracellular to periplasm) | Hexadecanoate (n-C16:0) [extracellular space] → Hexadecanoate (n-C16:0) [periplasm] | several | - | k141_786_93 | -
HDCEAtexi: Hexadecenoate transport via facilitated irreversible diffusion (extracellular to periplasm) | Hexadecenoate (n-C16:1) [extracellular space] → Hexadecenoate (n-C16:1) [periplasm] | several | - | k141_786_93 | -
HISGLYtex: L Histidinylglycine transport via diffusion  extracellular to periplasm | L histidinylglycine [extracellular space] ⇌ L histidinylglycine [periplasm] | several | - | - | -
HISHIStex: L Histidinylhistidine transport via diffusion  extracellular to periplasm | L histidinylhistidine [extracellular space] ⇌ L histidinylhistidine [periplasm] | several | - | - | -
HPAtex: 4-hydroxyphenylacetate transport via diffusion (extracellular to periplasm) | 4-Hydroxyphenylacetate [extracellular space] ⇌ 4-Hydroxyphenylacetate [periplasm] | several | - | k141_1712_22 or k141_2212_5 or k141_2403_151 or k141_487_9 | -
HPAtexi: Heptanoate transport via diffusion  extracellular to periplasm | Heptanoate [extracellular space] → Heptanoate [periplasm] | several | - | - | -
IND3ACtex: Indole 3 acetate transport  exterior | Indole 3 acetate [periplasm] ⇌ Indole 3 acetate [extracellular space] | several | - | - | -
INStex: Inosine transport via diffusion (extracellular to periplasm) | Inosine [extracellular space] ⇌ Inosine [periplasm] | several | - | k141_2953_92 | -
LEULEUtex: Leucylleucine transport via diffusion  extracellular to periplasm | Leucylleucine [extracellular space] ⇌ Leucylleucine [periplasm] | several | - | - | -
LNLCtexi: Linoleic acid  n C182  transport periplasm | Linoleic acid (all cis C18:2) n-6 [extracellular space] → Linoleic acid (all cis C18:2) n-6 [periplasm] | several | - | - | -
MALTHXtexi: Maltohexaose transport via diffusion (extracellular to periplasm) irreversible | Maltohexaose [extracellular space] → Maltohexaose [periplasm] | several | - | k141_2234_103 | -
MALTPTtexi: MaltopentaoseMaltotriose transport via diffusion (extracellular to periplasm) irreversible | Maltopentaose [extracellular space] → Maltopentaose [periplasm] | several | - | k141_2234_103 | -
MALTTRtexi: Maltotriose transport via diffusion (extracellular to periplasm) irreversible | Maltotriose [extracellular space] → Maltotriose [periplasm] | several | - | k141_2234_103 | -
MALTTTRtexi: MaltotetraoseMaltotriose transport via diffusion (extracellular to periplasm) irreversible | Maltotetraose [extracellular space] → Maltotetraose [periplasm] | several | - | k141_2234_103 | -
MALTtexi: MaltoseMaltotriose transport via diffusion (extracellular to periplasm) irreversible | Maltose [extracellular space] → Maltose [periplasm] | several | - | k141_2234_103 | -
METGLCURtex: 1-O-methyl-Beta-D-glucuronate via diffusion (extracellular) | 1-O-methyl-Beta-D-glucuronate [extracellular space] ⇌ 1-O-methyl-Beta-D-glucuronate [periplasm] | several | - | k141_1712_22 or k141_2212_5 or k141_2403_151 or k141_487_9 | -
MINOHPtexi: Myo-inositol phosphate transport via diffusion (extracellular to periplasm) | Myo-Inositol hexakisphosphate [extracellular space] → Myo-Inositol hexakisphosphate [periplasm] | several | - | - | -
M_Xylt1: M xylene  outer membrane porin transport | M-Xylene [extracellular space] ⇌ M-Xylene [periplasm] | several | - | - | -
NONAtexi: Nonanoate transport via diffusion  extracellular to periplasm | Nonanoate [extracellular space] → Nonanoate [periplasm] | several | - | - | -
OCDCAtexi: Octadecanoate transport via facilitated irreversible diffusion (extracellular to periplasm) | Octadecanoate (n-C18:0) [extracellular space] → Octadecanoate (n-C18:0) [periplasm] | several | - | k141_786_93 | -
OCDCEAtexi: Octadecenoate (n-C18:1) transport via facilitated irreversible diffusion (extracellular to periplasm) | Octadecenoate (n-C18:1) [extracellular space] → Octadecenoate (n-C18:1) [periplasm] | several | - | k141_786_93 | -
PEALtex: Phenylethanol transport difusion | Phenylethyl alcohol [extracellular space] ⇌ Phenylethyl alcohol [periplasm] | several | - | - | -
PENTSOtex: Pentasulfonate transport via diffusion  extracellular to periplasm | Pentanesulfonate [extracellular space] ⇌ Pentanesulfonate [periplasm] | several | - | - | -
PHEDCAtexi: 1  Phenyldecanoic acid transport via diffusion  extracellular to periplasm | 10 Phenyldecanoic acid [extracellular space] → 10 Phenyldecanoic acid [periplasm] | several | - | - | -
PHEHPAtexi: 7 Phenylheptanoic acid transport via diffusion  extracellular to periplasm | 7 Phenylheptanoic acid [extracellular space] → 7 Phenylheptanoic acid [periplasm] | several | - | - | -
PHEHXAtexi: 6 Phenylhexanoic transport via diffusion  extracellular to periplasm | 6 Phenylhexanoic acid [extracellular space] → 6 Phenylhexanoic acid [periplasm] | several | - | - | -
PHENONAtexi: 9 Phenylnonanoic acid transport via diffusion  extracellular to periplasm | 9 Phenylnonanoic acid [extracellular space] → 9 Phenylnonanoic acid [periplasm] | several | - | - | -
PHEOCTAtexi: 8 Phenyloctanoic acid transport via diffusion  extracellular to periplasm | 8 Phenyloctanoic acid [extracellular space] → 8 Phenyloctanoic acid [periplasm] | several | - | - | -
PHEPTtexi: 5 Phenylvaleric acid transport via diffusion  extracellular to periplasm | 5 phenylvaleric acid [extracellular space] → 5 phenylvaleric acid [periplasm] | several | - | - | -
PTAtex: Pentanoate transport via diffusion (extracellular to periplasm) | Pentanoate [extracellular space] ⇌ Pentanoate [periplasm] | several | - | - | -
PTSLAtexi: 6E  Octadec 6 enoic acid transport via facilitated irreversible diffusion  extracellular to periplasm | Petroselaidic acid [extracellular space] → Petroselaidic acid [periplasm] | several | - | - | -
P_Xylt1: P xylene  outer membrane porin transport | P-methyltoluene [extracellular space] ⇌ P-methyltoluene [periplasm] | several | - | - | -
SALCHS4FEtonex: Salmochelin S4 Fe III transport via ton system extracellular | H+ [periplasm] + Salmochelin-S4-Fe-III [extracellular space] → H+ [cytosol] + Salmochelin-S4-Fe-III [periplasm] | several | - | (k141_2403_92 and k141_2541_72 and k141_2889_39 and k141_2889_40) or (k141_2541_72 and k141_2889_39 and k141_2889_40 and k141_3216_27) | -
SHEMEtonex: Siroheme ton dependend transport system  extracellular to periplasm | H+ [periplasm] + Siroheme [extracellular space] → H+ [cytosol] + Siroheme [periplasm] | several | - | k141_1953_19 and k141_2889_39 and k141_2889_40 | -
TNTtex: Trinitrotoluene transport via diffusion  extracellular to periplasm  irreversible | 2 4 6 Trinitrotoluene [extracellular space] → 2 4 6 Trinitrotoluene [periplasm] | several | - | - | -
TTDCAtexi: Tetradecanoate transport via facilitated irreversible diffusion (extracellular to periplasm) | Tetradecanoate (n-C14:0) [extracellular space] → Tetradecanoate (n-C14:0) [periplasm] | several | - | k141_786_93 | -
TTDCEAtexi: Tetradecenoate transport via facilitated irreversible diffusion (extracellular to periplasm) | Tetradecenoate (n-C14:1) [extracellular space] → Tetradecenoate (n-C14:1) [periplasm] | several | - | k141_786_93 | -
TTRCYCtpp: Tetracycline transport via TolC system | H+ [periplasm] + Tetracycline [periplasm] → H+ [cytosol] + Tetracycline [extracellular space] | several | - | (k141_2889_221 and k141_2889_222 and k141_2889_223) or (k141_2889_71 and k141_2953_37 and k141_2953_38) or (k141_2889_71 and k141_2953_37 and k141_786_189) or (k141_2953_37 and k141_2953_38 and k141_316_48) | -
URItex: Uridine transport via diffusion (extracellular to periplasm) | Uridine [extracellular space] ⇌ Uridine [periplasm] | several | - | k141_2953_92 | -
NOVBCNtex: Novobiocin transport via diffusion (extracellular to periplasm) | Novobiocin [extracellular space] ⇌ Novobiocin [periplasm] | several | - | none (spontaneous) | -
NOVBCNtpp: Novobiocin transport via TolC system | H+ [periplasm] + Novobiocin [periplasm] → H+ [cytosol] + Novobiocin [extracellular space] | several | - | (k141_2889_71 and k141_2953_37 and k141_2953_38) or (k141_2889_71 and k141_2953_37 and k141_786_189) | -
PHEMEtiex: Protoheme transport irreversible out via diffusion (periplasm to extracellular) | Protoheme [periplasm] → Protoheme [extracellular space] | several | - | - | -
PHEMEtonex: Heme ton dependend transport system  extracellular to periplasm | H+ [periplasm] + Protoheme [extracellular space] → H+ [cytosol] + Protoheme [periplasm] | several | - | k141_1953_19 and k141_2889_39 and k141_2889_40 | -

Genes: k141_2234_103, k141_1712_22, k141_2212_5, k141_2403_151, k141_487_9, k141_1500_131, k141_2953_92, k141_2889_221, k141_2889_222, k141_2889_223, k141_2889_71, k141_2953_37, k141_2953_38, k141_786_189, k141_316_48, k141_2541_72, k141_2889_39, k141_2889_40, k141_1037_52, k141_786_93, k141_3203_2, k141_2013_35, k141_2212_176, k141_2403_92, k141_2153_11, k141_3216_27, k141_1953_19